Path2Models BMID000000140316: Lipopolysaccharide biosynthesis
Organism: Bartonella bacilliformis (strain ATCC 35685 / KC583)
12 reactions and 16 genes.
The model assigns no subsystems; reactions are grouped by the KEGG pathway of their KEGG reaction, so a group may be only a fragment of its pathway. Arrows are two-way because the pipeline did not curate directions.

1. R05146, EC 2.3.1.-
   (KDO)2-(lauroyl)-lipid IVA + holo-[acyl-carrier protein] <-> a dodecanoyl-[acp] + (KDO)2-lipid IVA  (intracellular)
   Genes: BARBAKC583_RS02975 [BARBAKC583_0617] or MetaCyc_GHRY_617_MONOMER

2. CMP-3-deoxy-D-manno-oct-2-ulosonate:(KDO)-lipid IVA 3-deoxy-D-manno-oct-2-ulosonate transferase, EC 2.4.99.13
   H(+) + CMP + (KDO)2-lipid IVA <-> (KDO)-lipid IVA + CMP-3-deoxy-D-manno-octulosonate  (intracellular)
   Genes: waaA [BARBAKC583_1204]

3. CTP:3-deoxy-D-manno-octulosonate cytidylyltransferase, EC 2.7.7.38
   H(+) + diphosphate(3-) + CMP-3-deoxy-D-manno-octulosonate <-> CTP(3-) + 3-deoxy-D-manno-octulosonate  (intracellular)
   Genes: BARBAKC583_RS06020 [BARBAKC583_1236] or MetaCyc_GHRY_1205_MONOMER or MetaCyc_GHRY_1237_MONOMER

4. 3-Deoxy-D-manno-octulosonate-8-phosphate 8-phosphohydrolase, EC 3.1.3.45
   phosphate + 3-deoxy-D-manno-octulosonate <-> 8-phosphonato-3-deoxy-D-manno-oct-2-ulosonate(3-) + H2O  (intracellular)

5. phosphoenolpyruvate:D-arabinose-5-phosphate C-(1-carboxyvinyl)transferase (phosphate-hydrolysing, 2-carboxy-2-oxoethyl-forming), EC 2.5.1.55, 4.1.2.16
   D-arabinose 5-phosphate + H2O + phosphoenolpyruvate <-> 8-phosphonato-3-deoxy-D-manno-oct-2-ulosonate(3-) + phosphate  (intracellular)
   Genes: kdsA [BARBAKC583_0531] or MetaCyc_GHRY_531_MONOMER

6. CMP-3-deoxy-D-manno-oct-2-ulosonate:lipid IVA 3-deoxy-D-manno-oct-2-ulosonate transferase, EC 2.4.99.12
   H(+) + (KDO)-lipid IVA + CMP <-> lipid IVA(4-) + CMP-3-deoxy-D-manno-octulosonate  (intracellular)
   Genes: waaA [BARBAKC583_1204]

7. ATP:2,3,2',3'-tetrakis(3-hydroxytetradecanoyl)-D-glucosaminyl-beta-D-1,6-glucosaminyl-alpha-phosphate 4-O'-phosphotransferase, EC 2.7.1.130
   H(+) + lipid IVA(4-) + ADP <-> lipid A disaccharide + ATP  (intracellular)
   Genes: lpxK [BARBAKC583_1203] or MetaCyc_GHRY_1204_MONOMER

8. UDP-2,3-bis(3-hydroxytetradecanoyl)glucosamine:2,3-bis-(3-hydroxytetradecanoyl)-alpha-D-glucosaminyl-1-phosphate 2,3-bis(3-hydroxytetradecanoyl)-glucosaminyltransferase, EC 2.4.1.182
   H(+) + lipid A disaccharide + UDP <-> UDP-2,3-bis(3-hydroxytetradecanoyl)-D-glucosamine(2-) + lipid X(2-)  (intracellular)
   Genes: lpxB [BARBAKC583_0594] or MetaCyc_GHRY_594_MONOMER

9. UDP-2,3-bis[(3R)-3-hydroxymyristoyl]-alpha-D-glucosamine 2,3-bis[(3R)-3-hydroxymyristoyl]-beta-D-glucosaminyl 1-phosphate phosphohydrolase, EC 3.6.1.54
   2 H(+) + lipid X(2-) + UMP(2-) <-> UDP-2,3-bis(3-hydroxytetradecanoyl)-D-glucosamine(2-) + H2O  (intracellular)

10. (3R)-3-hydroxymyristoyl-[acyl-carrier protein]:UDP-3-O-[(3R)-3-hydroxymyristoyl]-alpha-D-glucosamine N-acetyltransferase, EC 2.3.1.191
   UDP-2,3-bis(3-hydroxytetradecanoyl)-D-glucosamine(2-) + holo-[acyl-carrier protein] <-> (3R)-3-Hydroxytetradecanoyl-[acyl-carrier protein] + UDP-3-O-[(3R)-3-hydroxytetradecanoyl]-D-glucosamine(1-)  (intracellular)
   Genes: lpxD [BARBAKC583_0590]

11. (R)-3-Hydroxytetradecanoly-[acyl-carrier-protein]:UDP-N-acetyl-glucosamine 3-O-(3-hydroxytetradecanoyl)transferase, EC 2.3.1.129
   UDP-3-O-[(3R)-3-hydroxytetradecanoyl]-N-acetyl-alpha-D-glucosamine + holo-[acyl-carrier protein] <-> (3R)-3-Hydroxytetradecanoyl-[acyl-carrier protein] + UDP-N-acetyl-alpha-D-glucosamine(2-)  (intracellular)
   Genes: lpxA [BARBAKC583_0592]

12. UDP-3-O-[(3R)-3-hydroxymyristoyl]-N-acetylglucosamine amidohydrolase, EC 3.5.1.108
   H2O + UDP-3-O-[(3R)-3-hydroxytetradecanoyl]-N-acetyl-alpha-D-glucosamine <-> UDP-3-O-[(3R)-3-hydroxytetradecanoyl]-D-glucosamine(1-) + acetate  (intracellular)
   Genes: lpxC [BARBAKC583_0940] or MetaCyc_GHRY_941_MONOMER

Genes: BARBAKC583_RS06020, MetaCyc_GHRY_1205_MONOMER, MetaCyc_GHRY_1237_MONOMER, lpxK, MetaCyc_GHRY_1204_MONOMER, lpxB, MetaCyc_GHRY_594_MONOMER, BARBAKC583_RS02975, MetaCyc_GHRY_617_MONOMER, waaA, kdsA, MetaCyc_GHRY_531_MONOMER, lpxD, lpxC, MetaCyc_GHRY_941_MONOMER, lpxA